One subsystem of SRR9275484.asm1 (Gibbons-Lab/2021_microbiome_course_data), a genome-scale metabolic model of an organism or community that the file does not name: 4 reactions and 3 genes.
The model file names no subsystems; reactions are grouped by the subsystem or pathway that their identifiers have in BiGG, VMH, KEGG or MetaCyc, so a group may be only a fragment of its pathway.

1. Geranylgeranyltranstransferase, EC 2.5.1.81
   Geranylgeranyl diphosphate + Isopentenyl diphosphate -> All trans Pentaprenyl diphosphate + Diphosphate  (cytosol)
   Genes: k141_22_30 or k141_98_86

2. Trans pentaprenyltranstransferase, EC 2.5.1.-
   Isopentenyl diphosphate + All trans Pentaprenyl diphosphate -> All trans Hexaprenyl diphosphate + Diphosphate  (cytosol)
   Genes: k141_22_30

3. MECDPDH4E
   2-C-methyl-D-erythritol 2,4-cyclodiphosphate + Reduced ferredoxin + H+ <-> Oxidized ferredoxin + 1-hydroxy-2-methyl-2-(E)-butenyl 4-diphosphate + H2O  (cytosol)
   Genes: k141_64_16

4. 2C-methyl-D-erythritol 2,4 cyclodiphosphate dehydratase
   2-C-methyl-D-erythritol 2,4-cyclodiphosphate + NADPH -> 1-hydroxy-2-methyl-2-(E)-butenyl 4-diphosphate + H2O + NADP+  (cytosol)
   Genes: k141_64_16

Subsystem: Terpenoid backbone biosynthesis